AGORA 1.03 Shigella sonnei Ss046: Biotin metabolism
Organism: Shigella sonnei Ss046
18 reactions and 13 genes.

1. 8-amino-7-oxononanoate synthase, EC 2.3.1.47
   L-alanine + H+ + Pimeloyl-CoA ⇌ 8-Amino-7-oxononanoate + CO2 + CoA  (cytosol)
   Genes: g.720.peg.3669 or g.720.peg.5401

2. adenosylmethionine-8-amino-7-oxononanoate transaminase, EC 2.6.1.62
   8-Amino-7-oxononanoate + S-Adenosyl-L-methionine ⇌ S-Adenosyl-4-methylthio-2-oxobutanoate + 7,8-Diaminononanoate  (cytosol)
   Genes: 300269.11.peg.843

3. dethiobiotin synthase, EC 6.3.3.3
   ATP + CO2 + 7,8-Diaminononanoate → ADP + Dethiobiotin + 3 H+ + phosphate  (cytosol)
   Genes: 300269.11.peg.847

4. Biotin synthase, EC 2.8.1.6
   S-Adenosyl-L-methionine + Dethiobiotin + Sulfur → Biotin + 5-Deoxyadenosine + H+ + L-methionine  (cytosol)
   Genes: 300269.11.peg.844

5. 8-amino-7-oxononanoate synthase (pimeloyl-ACP), EC 2.3.1.47
   L-alanine + H+ + Pimeloyl-ACP ⇌ 8-Amino-7-oxononanoate + acyl carrier protein + CO2  (cytosol)
   Genes: 300269.11.peg.845

6. Biotin sulfoxide reductase
   d-biotin d-sulfoxide + H+ + NADH → Biotin + H2O + NAD+  (cytosol)
   Genes: g.720.peg.3168

7. Biotin sulfoxide reductase, EC 1.-.-.-
   d-biotin d-sulfoxide + H+ + NADPH → Biotin + H2O + NADP+  (cytosol)
   Genes: g.720.peg.3168

8. biotin-carboxyl-carrier-protein:carbon-dioxide ligase (ADP-forming)
   Holocarboxylase (biotin covalent bound to Lys residue of apoC) + ATP + Bicarbonate → ADP + Carboxybiotin-carboxyl-carrier protein + H+ + phosphate  (cytosol)
   Genes: g.720.peg.4869 and g.720.peg.3511 and unknown gene and g.720.peg.3631

9. Biotinidase (Biotin), EC 3.5.1.12
   Biocytin + H2O → Biotin + L-lysinium(1+)  (cytosol)
   Genes: g.720.peg.4607

10. Malonyl-CoA condensation catalyzed by FabH
   H+ + Malonyl-[acyl-carrier protein] + Malonyl-CoA methyl ester → 3-ketoglutaryl-ACP methyl ester + CO2 + CoA  (cytosol)
   Genes: 300269.11.peg.846

11. 3-ketoacyl-ACP-reductase (FabG)
   3-ketoglutaryl-ACP methyl ester + H+ + NADPH → 3-hydroxyglutaryl-ACP methyl ester + NADP+  (cytosol)
   Genes: 300269.11.peg.846

12. 3-hydroxyacyl-ACP-dehydratase (FabZ)
   3-hydroxyglutaryl-ACP methyl ester → Enoylglutaryl-ACP methyl ester + H2O  (cytosol)
   Genes: 300269.11.peg.846

13. Enoyl-ACP-reductase (FabI)
   Enoylglutaryl-ACP methyl ester + H+ + NADPH → Glutaryl-ACP methyl ester + NADP+  (cytosol)
   Genes: 300269.11.peg.846

14. Glutaryl-ACP condensation catalyzed by FabB or FabF
   Glutaryl-ACP methyl ester + H+ + Malonyl-[acyl-carrier protein] → 3-ketopimeloyl-ACP methyl ester + acyl carrier protein + CO2  (cytosol)
   Genes: 300269.11.peg.846

15. 3-ketoacyl-ACP-reductase (FabG)
   3-ketopimeloyl-ACP methyl ester + H+ + NADPH → 3-hydroxypimeloyl-ACP methyl ester + NADP+  (cytosol)
   Genes: 300269.11.peg.846

16. 3-hydroxyacyl-ACP-dehydratase (FabZ)
   3-hydroxypimeloyl-ACP methyl ester → Enoylpimeloyl-ACP methyl ester + H2O  (cytosol)
   Genes: 300269.11.peg.846

17. Enoyl-ACP-reductase (FabI)
   Enoylpimeloyl-ACP methyl ester + H+ + NADPH → NADP+ + Pimeloyl-ACP methyl ester  (cytosol)
   Genes: 300269.11.peg.846

18. Cleavage of ester from pimeloyl-ACP methyl ester (BioH)
   H2O + Pimeloyl-ACP methyl ester → H+ + methanol + Pimeloyl-ACP  (cytosol)
   Genes: 300269.11.peg.4059